2-amino-3-carboxymuconate semialdehyde degradation to 2-hydroxypentadienoate in an organism that the file does not name
Subsystem of halo_metacyc_kegg (Halo-GEM), a genome-scale metabolic model of an organism that the file does not name. It holds 4 reactions and 4 genes.

reaction | equation | compartment | EC | gene rule | PMID
AMINO-CARBOXYMUCONATE-SEMIALDEHYDE-RXN: 2-amino-3-carboxymuconate 6-semialdehyde decarboxylase;2-amino 3-carboxymuconate 6-semialdehyde decarboxylase;aminocarboxymuconate-semialdehyde decarboxylase;2-amino-3-carboxymuconate-6-semialdehyde decarboxylase | 2-amino-3-carboxymuconate-6-semialdehyde + 2 H+ => (2Z,4E)-2-amino-6-oxohexa-2,4-dienoate + CO2 | system | 4.1.1.45 | TD01GL000440 | -
1.2.1.32-RXN: 2-aminomuconic 6-semialdehyde dehydrogenase;2-aminomuconate semialdehyde dehydrogenase;2-aminomucoate semialdehyde dehydrogenase;2-aminomuconate 6-semialdehyde dehydrogenase;2-aminomuconate-semialdehyde dehydrogenase | (2Z,4E)-2-amino-6-oxohexa-2,4-dienoate + NAD+ + H2O => (2Z,4E)-2-aminomuconate + NADH + 2 H+ | system | 1.2.1.32 | TD01GL000433 | -
3.5.99.5-RXN: 2-aminomuconate deaminase | (2Z,4E)-2-aminomuconate + H2O => ammonium + (3E)-2-oxohex-3-enedioate | system | 3.5.99.5 | TD01GL000438 | -
4.1.1.77-RXN: 2-oxo-3-hexenedioate decarboxylase | (3E)-2-oxohex-3-enedioate + H+ => CO2 + (2Z)-2-hydroxypenta-2,4-dienoate | system | 4.1.1.77 | TD01GL000437 | -